Reactions with no subsystem in Homo sapiens (part 79 of 100)
Subsystem of ecHuman-GEM-integrated (HanhanXioyoge/ECOMAP), a genome-scale metabolic model of Homo sapiens. It holds 24260 reactions and 1890 genes.

- chondroitin sulfate E (GalNAc4,6diS-GlcA), degradation product 5 + H2O -> chondroitin sulfate E (GalNAc4,6diS-GlcA), degradation product 6 + H+ + sulfate in the lysosome. MAR07565_EXP_5 (EC 3.4.16.5, 3.2.1.35, 3.1.6.4, 3.2.1.23), encoded by HYAL1.
- chondroitin sulfate E (GalNAc4,6diS-GlcA), degradation product 5 + H2O -> chondroitin sulfate E (GalNAc4,6diS-GlcA), degradation product 6 + H+ + sulfate in the lysosome. MAR07565_EXP_6 (EC 3.4.16.5, 3.2.1.35, 3.1.6.4, 3.2.1.23), encoded by GALNS.
- chondroitin sulfate E (GalNAc4,6diS-GlcA), degradation product 5 + H2O -> chondroitin sulfate E (GalNAc4,6diS-GlcA), degradation product 6 + H+ + sulfate in the lysosome. MAR07565_EXP_7 (EC 3.4.16.5, 3.2.1.35, 3.1.6.4, 3.2.1.23), encoded by GLB1.
- chondroitin sulfate E (GalNAc4,6diS-GlcA), degradation product 5 + H2O -> chondroitin sulfate E (GalNAc4,6diS-GlcA), degradation product 6 + H+ + sulfate in the lysosome. MAR07565_EXP_8 (EC 3.4.16.5, 3.2.1.35, 3.1.6.4, 3.2.1.23), encoded by HYAL3.
- chondroitin sulfate E (GalNAc4,6diS-GlcA), degradation product 3 + H2O -> chondroitin sulfate E (GalNAc4,6diS-GlcA), degradation product 4 + glucuronate in the lysosome. MAR07562_EXP_2 (EC 3.2.1.31), encoded by GUSB.
- chondroitin sulfate E (GalNAc4,6diS-GlcA), degradation product 2 + H2O -> chondroitin sulfate E (GalNAc4,6diS-GlcA), degradation product 3 + N-acetylgalactosamine in the lysosome. MAR07561_EXP_2 (EC 3.2.1.52), encoded by HEXD.
- chondroitin sulfate E (GalNAc4,6diS-GlcA), degradation product 2 + H2O -> chondroitin sulfate E (GalNAc4,6diS-GlcA), degradation product 3 + N-acetylgalactosamine in the lysosome. MAR07561_EXP_3 (EC 3.2.1.52), encoded by HEXA.
- chondroitin sulfate E (GalNAc4,6diS-GlcA), free chain + 3 H2O -> chondroitin sulfate E (GalNAc4,6diS-GlcA), degradation product 3 + 2 H+ + N-acetylgalactosamine + 2 sulfate in the lysosome. MAR07559_EXP_1 (EC 3.2.1.35, 3.2.1.52), encoded by HEXB.
- chondroitin sulfate E (GalNAc4,6diS-GlcA), free chain + 3 H2O -> chondroitin sulfate E (GalNAc4,6diS-GlcA), degradation product 3 + 2 H+ + N-acetylgalactosamine + 2 sulfate in the lysosome. MAR07559_EXP_2 (EC 3.2.1.35, 3.2.1.52), encoded by HYAL2.
- chondroitin sulfate E (GalNAc4,6diS-GlcA), free chain + 3 H2O -> chondroitin sulfate E (GalNAc4,6diS-GlcA), degradation product 3 + 2 H+ + N-acetylgalactosamine + 2 sulfate in the lysosome. MAR07559_EXP_3 (EC 3.2.1.35, 3.2.1.52), encoded by HYAL4.
- chondroitin sulfate E (GalNAc4,6diS-GlcA), free chain + 3 H2O -> chondroitin sulfate E (GalNAc4,6diS-GlcA), degradation product 3 + 2 H+ + N-acetylgalactosamine + 2 sulfate in the lysosome. MAR07559_EXP_4 (EC 3.2.1.35, 3.2.1.52), encoded by SPAM1.
- chondroitin sulfate E (GalNAc4,6diS-GlcA), free chain + 3 H2O -> chondroitin sulfate E (GalNAc4,6diS-GlcA), degradation product 3 + 2 H+ + N-acetylgalactosamine + 2 sulfate in the lysosome. MAR07559_EXP_5 (EC 3.2.1.35, 3.2.1.52), encoded by HYAL1.
- chondroitin sulfate E (GalNAc4,6diS-GlcA), free chain + 3 H2O -> chondroitin sulfate E (GalNAc4,6diS-GlcA), degradation product 3 + 2 H+ + N-acetylgalactosamine + 2 sulfate in the lysosome. MAR07559_EXP_6 (EC 3.2.1.35, 3.2.1.52), encoded by HEXD.
- chondroitin sulfate E (GalNAc4,6diS-GlcA), free chain + 3 H2O -> chondroitin sulfate E (GalNAc4,6diS-GlcA), degradation product 3 + 2 H+ + N-acetylgalactosamine + 2 sulfate in the lysosome. MAR07559_EXP_7 (EC 3.2.1.35, 3.2.1.52), encoded by HYAL3.
- chondroitin sulfate E (GalNAc4,6diS-GlcA), free chain + 3 H2O -> chondroitin sulfate E (GalNAc4,6diS-GlcA), degradation product 3 + 2 H+ + N-acetylgalactosamine + 2 sulfate in the lysosome. MAR07559_EXP_8 (EC 3.2.1.35, 3.2.1.52), encoded by HEXA.
- H2O + hyaluronate -> glucuronate + hyaluronan degradation product 1 in the lysosome. MAR07571_EXP_1 (EC 3.2.1.31), encoded by KL.
- H2O + hyaluronan degradation product 1 -> hyaluronan biosynthesis, precursor 1 + N-acetylglucosamine in the lysosome. MAR07572_EXP_1 (EC 3.2.1.52), encoded by HEXB.
- 2 H2O + hyaluronan biosynthesis, precursor 1 -> glucuronate + N-acetylglucosamine in the lysosome. MAR07573, encoded by GUSB.
- H2O + hyaluronan degradation product 1 -> hyaluronan biosynthesis, precursor 1 + N-acetylglucosamine in the lysosome. MAR07572_EXP_2 (EC 3.2.1.52), encoded by HEXD.
- H2O + hyaluronan degradation product 1 -> hyaluronan biosynthesis, precursor 1 + N-acetylglucosamine in the lysosome. MAR07572_EXP_3 (EC 3.2.1.52), encoded by HEXA.
- H2O + hyaluronate -> glucuronate + hyaluronan degradation product 1 in the lysosome. MAR07571_EXP_2 (EC 3.2.1.31), encoded by GUSB.
- H2O + PA6 -> 6-deoxy-L-galactose + de-Fuc form of in the extracellular. MAR07580_EXP_1 (EC 3.2.1.51), encoded by FUCA2.
- H2O + PA6 -> 6-deoxy-L-galactose + de-Fuc form of in the extracellular. MAR07580_EXP_2 (EC 3.2.1.51), encoded by FUCA1.
- H2O + PA6 -> 6-deoxy-L-galactose + de-Fuc form of in the lysosome. MAR07582_EXP_1 (EC 3.2.1.51), encoded by FUCA2.
- de-Fuc form of + H2O -> [protein]-L-asparagine + de-Fuc form of PA6 (wo peptide linkage) in the lysosome. MAR07574 (EC 3.5.1.26), encoded by AGA.
- de-Fuc form of PA6 (wo peptide linkage) + H2O -> de-Fuc, GlcNAc removed PA6 (wo peptide linkage) + N-acetylglucosamine in the lysosome. MAR07575 (EC 3.2.1.96), encoded by ENGASE.
- de-Fuc, GlcNAc removed PA6 (wo peptide linkage) + 2 H2O -> l2n2m2mn + 2 N-acetylneuraminate in the lysosome. MAR07576_EXP_1 (EC 3.4.16.5, 3.2.1.18, 3.2.1.23), encoded by CTSA.
- 2 H2O + l2n2m2mn -> 2 galactose + n2m2mn in the lysosome. MAR07577 (EC 3.1.6.4, 3.2.1.18, 3.2.1.23, 3.4.16.5), encoded by CTSA and GALNS and GLB1 and NEU1.
- 2 H2O + n2m2mn -> (alpha-D-mannosyl)2-beta-D-mannosyl-N-acetylglucosamine + 2 N-acetylglucosamine in the lysosome. MAR07578_EXP_1 (EC 3.2.1.52), encoded by HEXB.
- 2 H2O + n2m2mn -> (alpha-D-mannosyl)2-beta-D-mannosyl-N-acetylglucosamine + 2 N-acetylglucosamine in the lysosome. MAR07578_EXP_2 (EC 3.2.1.52), encoded by HEXD.
- 2 H2O + n2m2mn -> (alpha-D-mannosyl)2-beta-D-mannosyl-N-acetylglucosamine + 2 N-acetylglucosamine in the lysosome. MAR07578_EXP_3 (EC 3.2.1.52), encoded by HEXA.
- de-Fuc, GlcNAc removed PA6 (wo peptide linkage) + 2 H2O -> l2n2m2mn + 2 N-acetylneuraminate in the lysosome. MAR07576_EXP_2 (EC 3.4.16.5, 3.2.1.18, 3.2.1.23), encoded by NEU2.
- de-Fuc, GlcNAc removed PA6 (wo peptide linkage) + 2 H2O -> l2n2m2mn + 2 N-acetylneuraminate in the lysosome. MAR07576_EXP_3 (EC 3.4.16.5, 3.2.1.18, 3.2.1.23), encoded by NEU3.
- de-Fuc, GlcNAc removed PA6 (wo peptide linkage) + 2 H2O -> l2n2m2mn + 2 N-acetylneuraminate in the lysosome. MAR07576_EXP_4 (EC 3.4.16.5, 3.2.1.18, 3.2.1.23), encoded by GLB1.
- de-Fuc, GlcNAc removed PA6 (wo peptide linkage) + 2 H2O -> l2n2m2mn + 2 N-acetylneuraminate in the lysosome. MAR07576_EXP_5 (EC 3.4.16.5, 3.2.1.18, 3.2.1.23), encoded by NEU4.
- de-Fuc, GlcNAc removed PA6 (wo peptide linkage) + 2 H2O -> l2n2m2mn + 2 N-acetylneuraminate in the lysosome. MAR07576_EXP_6 (EC 3.4.16.5, 3.2.1.18, 3.2.1.23), encoded by NEU1.
- H2O + PA6 -> 6-deoxy-L-galactose + de-Fuc form of in the lysosome. MAR07582_EXP_2 (EC 3.2.1.51), encoded by FUCA1.
- H2O + n2m2nmasn -> [protein]-L-asparagine + n2m2nm in the lysosome. MAR07585 (EC 3.5.1.26), encoded by AGA.
- H2O + n2m2nm -> n2m2nmn + N-acetylglucosamine in the lysosome. MAR07586, encoded by ENGASE.
- 3 H2O + n2m2nmn -> (alpha-D-mannosyl)2-beta-D-mannosyl-N-acetylglucosamine + 3 N-acetylglucosamine in the lysosome. MAR07587_EXP_1 (EC 3.2.1.52), encoded by HEXB.
- 3 H2O + n2m2nmn -> (alpha-D-mannosyl)2-beta-D-mannosyl-N-acetylglucosamine + 3 N-acetylglucosamine in the lysosome. MAR07587_EXP_2 (EC 3.2.1.52), encoded by HEXD.
- 3 H2O + n2m2nmn -> (alpha-D-mannosyl)2-beta-D-mannosyl-N-acetylglucosamine + 3 N-acetylglucosamine in the lysosome. MAR07587_EXP_3 (EC 3.2.1.52), encoded by HEXA.
- 2-acetyl-1-alkyl-sn-glycero-3-phosphocholine + H2O -> 1-organyl-2-lyso-sn-glycero-3-phosphocholine + acetate + H+ in the extracellular. 1-Alkyl-2-acetyl-sn-glycero-3-phosphocholine acetohydrolase (EC 3.1.1.47), encoded by PLA2G7.
- H2O + NADP+ -> ADP-ribose-2-phosphate + H+ + nicotinamide in the cytosol. NADP+:nicotinate ADP-ribosyltransferase (EC 3.2.2.5), encoded by CD38.
- H2O + NADP+ -> ADP-ribose-2-phosphate + H+ + nicotinamide in the cytosol. NADP+:nicotinate ADP-ribosyltransferase (EC 3.2.2.5), encoded by BST1.
- D-aspartate + H2O + O2 -> H+ + H2O2 + NH3 + OAA in the peroxisome. D-Aspartate:oxygen oxidoreductase (deaminating) (EC 1.4.3.1), encoded by DDO.
- H+ + NADH + OAA -> malate + NAD+ in the peroxisome. Malate Dehydrogenase, Peroxisomal (reversible), no gene assigned.
- malate + NAD+ -> H+ + NADH + OAA in the peroxisome. Malate Dehydrogenase, Peroxisomal, no gene assigned.
- D-alanine + H2O + O2 -> H+ + H2O2 + NH3 + pyruvate in the peroxisome. D-alanine:oxygen oxidoreductase (deaminating) (EC 1.4.3.3), encoded by DAO.
- 5-pp-inspP5 + H2O -> H+ + myo-inositol-hexakisphosphate + Pi in the nucleus. 5-Diphosphoinositol pentakisphosphate diphosphohydrolase (EC 2.7.4.21), encoded by IP6K2.
- 5-pp-inspP5 + H2O -> H+ + myo-inositol-hexakisphosphate + Pi in the nucleus. 5-Diphosphoinositol pentakisphosphate diphosphohydrolase (EC 2.7.4.21), encoded by PPIP5K2.
- 5-pp-inspP5 + H2O -> H+ + myo-inositol-hexakisphosphate + Pi in the nucleus. 5-Diphosphoinositol pentakisphosphate diphosphohydrolase (EC 2.7.4.21), encoded by IP6K3.
- 5-pp-inspP5 + H2O -> H+ + myo-inositol-hexakisphosphate + Pi in the nucleus. 5-Diphosphoinositol pentakisphosphate diphosphohydrolase (EC 2.7.4.21), encoded by PPIP5K1.
- 5-pp-inspP5 + H2O -> H+ + myo-inositol-hexakisphosphate + Pi in the nucleus. 5-Diphosphoinositol pentakisphosphate diphosphohydrolase (EC 2.7.4.21), encoded by IP6K1.
- biocytin + H2O -> biotin + lysine in the nucleus. N6-D-Biotinyl-L-lysine amidohydrolase (EC 3.5.1.12), encoded by BTD.
- biocytin + H2O -> biotin + lysine in the extracellular. N6-D-Biotinyl-L-lysine amidohydrolase (EC 3.5.1.12), encoded by BTD.
- ATP [cytosol] + biotin [extracellular] + H2O [cytosol] + Na+ [extracellular] -> ADP [cytosol] + biotin [cytosol] + H+ [cytosol] + Na+ [cytosol] + Pi [cytosol]. Biotin Transport via Sodium Symport, encoded by SLC5A6.
- ATP [cytosol] + biotin [extracellular] + H2O [cytosol] + 2 Na+ [extracellular] -> ADP [cytosol] + biotin [cytosol] + H+ [cytosol] + 2 Na+ [cytosol] + Pi [cytosol]. MAR07667, encoded by SLC5A6.
- H+ + NADPH + O2 -> H2O2 + NADP+ in the cytosol. NADPH:oxygen oxidoreductase (EC 1.11.1.-, 1.6.3.1), encoded by DUOX1.
- H+ + NADPH + O2 -> H2O2 + NADP+ in the cytosol. NADPH:oxygen oxidoreductase (EC 1.11.1.-, 1.6.3.1), encoded by DUOX2.
- glycolate + O2 -> glyoxalate + H2O2 in the peroxisome. glycolate:oxygen 2-oxidoreductase (EC 1.1.3.15), encoded by HAO1.
- glycolate + O2 -> glyoxalate + H2O2 in the peroxisome. glycolate:oxygen 2-oxidoreductase (EC 1.1.3.15), encoded by HAO2.
- AMP + H2O -> adenosine + Pi in the lysosome. adenosine 5'-monophosphate phosphohydrolase (EC 3.1.3.5), encoded by NT5C2.
- AMP + H2O -> adenosine + Pi in the lysosome. adenosine 5'-monophosphate phosphohydrolase (EC 3.1.3.5), encoded by NT5C1A.
- AMP + H2O -> adenosine + Pi in the lysosome. adenosine 5'-monophosphate phosphohydrolase (EC 3.1.3.5), encoded by NT5C3A.
- AMP + H2O -> adenosine + Pi in the lysosome. adenosine 5'-monophosphate phosphohydrolase (EC 3.1.3.5), encoded by NT5C.
- AMP + H2O -> adenosine + Pi in the lysosome. adenosine 5'-monophosphate phosphohydrolase (EC 3.1.3.5), encoded by NT5E.
- AMP + H2O -> adenosine + Pi in the lysosome. adenosine 5'-monophosphate phosphohydrolase (EC 3.1.3.5), encoded by NT5C3B.
- AMP + H2O -> adenosine + Pi in the lysosome. adenosine 5'-monophosphate phosphohydrolase (EC 3.1.3.5), encoded by NT5C1B.
- AMP + H2O -> adenosine + Pi in the lysosome. adenosine 5'-monophosphate phosphohydrolase (EC 3.1.3.5), encoded by NT5M.
- H2O + UMP -> Pi + uridine in the lysosome. uridine 5'-monophosphate phosphohydrolase (EC 3.1.3.5), encoded by NT5C2.
- H2O + UMP -> Pi + uridine in the lysosome. uridine 5'-monophosphate phosphohydrolase (EC 3.1.3.5), encoded by NT5C1A.
- H2O + UMP -> Pi + uridine in the lysosome. uridine 5'-monophosphate phosphohydrolase (EC 3.1.3.5), encoded by NT5C3A.
- H2O + UMP -> Pi + uridine in the lysosome. uridine 5'-monophosphate phosphohydrolase (EC 3.1.3.5), encoded by NT5C.
- H2O + UMP -> Pi + uridine in the lysosome. uridine 5'-monophosphate phosphohydrolase (EC 3.1.3.5), encoded by NT5E.
- H2O + UMP -> Pi + uridine in the lysosome. uridine 5'-monophosphate phosphohydrolase (EC 3.1.3.5), encoded by NT5C3B.
- H2O + UMP -> Pi + uridine in the lysosome. uridine 5'-monophosphate phosphohydrolase (EC 3.1.3.5), encoded by NT5C1B.
- H2O + UMP -> Pi + uridine in the lysosome. uridine 5'-monophosphate phosphohydrolase (EC 3.1.3.5), encoded by NT5M.
- CMP + H2O -> cytidine + Pi in the lysosome. cytidine-5'-monophosphate phosphohydrolase (EC 3.1.3.5), encoded by NT5C2.
- CMP + H2O -> cytidine + Pi in the lysosome. cytidine-5'-monophosphate phosphohydrolase (EC 3.1.3.5), encoded by NT5C1A.
- CMP + H2O -> cytidine + Pi in the lysosome. cytidine-5'-monophosphate phosphohydrolase (EC 3.1.3.5), encoded by NT5C3A.
- CMP + H2O -> cytidine + Pi in the lysosome. cytidine-5'-monophosphate phosphohydrolase (EC 3.1.3.5), encoded by NT5C.
- CMP + H2O -> cytidine + Pi in the lysosome. cytidine-5'-monophosphate phosphohydrolase (EC 3.1.3.5), encoded by NT5E.
- CMP + H2O -> cytidine + Pi in the lysosome. cytidine-5'-monophosphate phosphohydrolase (EC 3.1.3.5), encoded by NT5C3B.
- CMP + H2O -> cytidine + Pi in the lysosome. cytidine-5'-monophosphate phosphohydrolase (EC 3.1.3.5), encoded by NT5C1B.
- CMP + H2O -> cytidine + Pi in the lysosome. cytidine-5'-monophosphate phosphohydrolase (EC 3.1.3.5), encoded by NT5M.
- dTMP + H2O -> Pi + thymidine in the lysosome. thymidylate 5'-phosphohydrolase (EC 3.1.3.-), encoded by NT5C2.
- dTMP + H2O -> Pi + thymidine in the lysosome. thymidylate 5'-phosphohydrolase (EC 3.1.3.-), encoded by NT5C1A.
- dTMP + H2O -> Pi + thymidine in the lysosome. thymidylate 5'-phosphohydrolase (EC 3.1.3.-), encoded by NT5C3A.
- dTMP + H2O -> Pi + thymidine in the lysosome. thymidylate 5'-phosphohydrolase (EC 3.1.3.-), encoded by NT5C.
- dTMP + H2O -> Pi + thymidine in the lysosome. thymidylate 5'-phosphohydrolase (EC 3.1.3.-), encoded by NT5E.
- dTMP + H2O -> Pi + thymidine in the lysosome. thymidylate 5'-phosphohydrolase (EC 3.1.3.-), encoded by NT5C3B.
- dTMP + H2O -> Pi + thymidine in the lysosome. thymidylate 5'-phosphohydrolase (EC 3.1.3.-), encoded by NT5C1B.
- dTMP + H2O -> Pi + thymidine in the lysosome. thymidylate 5'-phosphohydrolase (EC 3.1.3.-), encoded by NT5M.
- GMP + H2O -> guanosine + Pi in the lysosome. guanosine 5'-monophosphate phosphohydrolase (EC 3.1.3.5), encoded by NT5C2.
- GMP + H2O -> guanosine + Pi in the lysosome. guanosine 5'-monophosphate phosphohydrolase (EC 3.1.3.5), encoded by NT5C1A.
- GMP + H2O -> guanosine + Pi in the lysosome. guanosine 5'-monophosphate phosphohydrolase (EC 3.1.3.5), encoded by NT5C3A.
- GMP + H2O -> guanosine + Pi in the lysosome. guanosine 5'-monophosphate phosphohydrolase (EC 3.1.3.5), encoded by NT5C.
- GMP + H2O -> guanosine + Pi in the lysosome. guanosine 5'-monophosphate phosphohydrolase (EC 3.1.3.5), encoded by NT5E.
- GMP + H2O -> guanosine + Pi in the lysosome. guanosine 5'-monophosphate phosphohydrolase (EC 3.1.3.5), encoded by NT5C3B.
- GMP + H2O -> guanosine + Pi in the lysosome. guanosine 5'-monophosphate phosphohydrolase (EC 3.1.3.5), encoded by NT5C1B.
- GMP + H2O -> guanosine + Pi in the lysosome. guanosine 5'-monophosphate phosphohydrolase (EC 3.1.3.5), encoded by NT5M.
- CoA + H2O -> dephospho-CoA + Pi in the lysosome. MAR07731 (EC 3.1.3.2), encoded by ACP2.
- H2O + PPi -> H+ + 2 Pi in the nucleus. diphosphate phosphohydrolase, encoded by LHPP.
- H2O + PPi -> H+ + 2 Pi in the nucleus. diphosphate phosphohydrolase, encoded by PPA2.
- H2O + PPi -> H+ + 2 Pi in the nucleus. diphosphate phosphohydrolase, encoded by PRUNE1.
- H2O + PPi -> H+ + 2 Pi in the nucleus. diphosphate phosphohydrolase, encoded by PPA1.
- ADP + GDP -> AMP + GTP in the cytosol. MAR07800 (EC 2.7.4.3), encoded by AK5.
- AMP + GTP -> ADP + GDP in the cytosol. (reversible) (EC 2.7.4.3), encoded by AK5.
- ADP + GDP -> AMP + GTP in the mitochondria. MAR07801 (EC 2.7.4.10), encoded by AK3.
- AMP + GTP -> ADP + GDP in the mitochondria. (reversible) (EC 2.7.4.10), encoded by AK3.
- 2 UDP -> UMP + UTP in the cytosol. MAR07865 (EC 2.7.4.14), encoded by CMPK1.
- 2 UDP -> UMP + UTP in the nucleus. MAR07866 (EC 2.7.4.14), encoded by CMPK1.
- CTP + UMP -> CDP + UDP in the nucleus. (reversible) (EC 2.7.4.14), encoded by CMPK1.
- CDP + UDP -> CTP + UMP in the nucleus. MAR07864 (EC 2.7.4.14), encoded by CMPK1.
- CTP + N-acetylneuraminate -> CMP-N-acetylneuraminate + PPi in the nucleus. CTP:N-acetylneuraminate cytidylyltransferase (reversible) (EC 2.7.7.43), encoded by CMAS.
- CMP-N-acetylneuraminate + PPi -> CTP + N-acetylneuraminate in the nucleus. CTP:N-acetylneuraminate cytidylyltransferase (EC 2.7.7.43), encoded by CMAS.
- 0.18 ATP + 0.3 CTP + 0.34 GTP + 0.18 UTP -> PPi + RNA in the nucleus. nucleoside-triphosphate:RNA nucleotidyltransferase (DNA-directed) (EC 2.7.7.6, 2.7.7.19, 2.7.7.52), encoded by POLR3G.
- 0.18 ATP + 0.3 CTP + 0.34 GTP + 0.18 UTP -> PPi + RNA in the nucleus. nucleoside-triphosphate:RNA nucleotidyltransferase (DNA-directed) (EC 2.7.7.6, 2.7.7.19, 2.7.7.52), encoded by POLR3GL and PAPOLA.
- 0.18 ATP + 0.3 CTP + 0.34 GTP + 0.18 UTP -> PPi + RNA in the nucleus. nucleoside-triphosphate:RNA nucleotidyltransferase (DNA-directed) (EC 2.7.7.6, 2.7.7.19, 2.7.7.52), encoded by PAPOLG.
- 0.18 ATP + 0.3 CTP + 0.34 GTP + 0.18 UTP -> PPi + RNA in the nucleus. nucleoside-triphosphate:RNA nucleotidyltransferase (DNA-directed) (EC 2.7.7.6, 2.7.7.19, 2.7.7.52), encoded by TENT2.
- 0.18 ATP + 0.3 CTP + 0.34 GTP + 0.18 UTP -> PPi + RNA in the nucleus. nucleoside-triphosphate:RNA nucleotidyltransferase (DNA-directed) (EC 2.7.7.6, 2.7.7.19, 2.7.7.52), encoded by PAPOLB and TUT7.
- 0.18 ATP + 0.3 CTP + 0.34 GTP + 0.18 UTP -> PPi + RNA in the nucleus. nucleoside-triphosphate:RNA nucleotidyltransferase (DNA-directed) (EC 2.7.7.6, 2.7.7.19, 2.7.7.52), encoded by TUT4.
- 0.18 ATP + 0.3 CTP + 0.34 GTP + 0.18 UTP -> PPi + RNA in the nucleus. nucleoside-triphosphate:RNA nucleotidyltransferase (DNA-directed) (EC 2.7.7.6, 2.7.7.19, 2.7.7.52), encoded by TUT1 and POLR2J and POLR3B and POLR2B and POLR3E and POLR1H and POLR1A and POLR2E and POLRMT and POLR2F and POLR3H and POLR2C and POLR2I and MTPAP and POLR1B and POLR3F and POLR1E and POLR2D and POLR2K and POLR3A and POLR3K and POLR2H and POLR2G and POLR3D and POLR1C and POLR2L and POLR2A and POLR3C and POLR1D.
- ADP + CTP -> ATP + CDP in the nucleus. ATP:CDP phosphotransferase (EC 2.7.4.6), encoded by NME1.
- ATP + CDP -> ADP + CTP in the nucleus. ATP:CDP phosphotransferase (reversible) (EC 2.7.4.6), encoded by NME1.
- ADP + CTP -> ATP + CDP in the nucleus. ATP:CDP phosphotransferase (EC 2.7.4.6), encoded by NME2.
- ATP + CDP -> ADP + CTP in the nucleus. ATP:CDP phosphotransferase (reversible) (EC 2.7.4.6), encoded by NME2.
- CTP + dCMP -> CDP + dCDP in the nucleus. (reversible) (EC 2.7.4.14), encoded by CMPK1.
- CDP + dGDP -> CMP + dGTP in the nucleus. MAR08449 (EC 2.7.4.14), encoded by CMPK1.
- 0.3 dATP + 0.2 dCTP + 0.2 dGTP + 0.3 dTTP -> DNA + PPi in the nucleus. Deoxynucleoside triphosphate:DNA deoxynucleotidyltransferase (EC 2.7.7.7), encoded by POLE4 and POLE3.
- DNA + H2O -> 0.3 dAMP + 0.2 dCMP + 0.2 dGMP + 0.3 dTMP + H+ in the nucleus. MAR07163_EXP_1 (EC 3.1.11.2), encoded by RAD1 and RAD9A.
- dCMP + dGTP -> dCDP + dGDP in the nucleus. (reversible) (EC 2.7.4.14), encoded by CMPK1.
- dCDP + UDP -> dCTP + UMP in the nucleus. MAR07872 (EC 2.7.4.14), encoded by CMPK1.
- 0.3 dATP + 0.2 dCTP + 0.2 dGTP + 0.3 dTTP -> DNA + PPi in the nucleus. Deoxynucleoside triphosphate:DNA deoxynucleotidyltransferase (EC 2.7.7.7), encoded by TENT4A.
- DNA + H2O -> 0.3 dAMP + 0.2 dCMP + 0.2 dGMP + 0.3 dTMP + H+ in the nucleus. MAR07163_EXP_2 (EC 3.1.11.2), encoded by TREX2.
- dCMP + dCTP -> 2 dCDP in the nucleus. (reversible) (EC 2.7.4.14), encoded by CMPK1.
- ATP + dCDP -> ADP + dCTP in the nucleus. ATP:dCDP phosphotransferase (reversible) (EC 2.7.4.6), encoded by NME1.
- 0.3 dATP + 0.2 dCTP + 0.2 dGTP + 0.3 dTTP -> DNA + PPi in the nucleus. Deoxynucleoside triphosphate:DNA deoxynucleotidyltransferase (EC 2.7.7.7), encoded by POLK.
- DNA + H2O -> 0.3 dAMP + 0.2 dCMP + 0.2 dGMP + 0.3 dTMP + H+ in the nucleus. MAR07163_EXP_3 (EC 3.1.11.2), encoded by TREX1.
- dATP + dCMP -> dADP + dCDP in the nucleus. (reversible) (EC 2.7.4.14), encoded by CMPK1.
- dADP + dTDP -> dATP + dTMP in the nucleus. MAR06613 (EC 2.7.4.9), encoded by DTYMK.
- dATP + dTMP -> dADP + dTDP in the nucleus. (reversible) (EC 2.7.4.9), encoded by DTYMK.
- dADP + dTTP -> dATP + dTDP in the nucleus. MAR06616_EXP_1 (EC 2.7.4.6), encoded by NME3.
- dATP + dTDP -> dADP + dTTP in the nucleus. (reversible) (EC 2.7.4.6), encoded by NME3.
- dADP + dTTP -> dATP + dTDP in the nucleus. MAR06616_EXP_2 (EC 2.7.4.6), encoded by NME4.
- dATP + dTDP -> dADP + dTTP in the nucleus. (reversible) (EC 2.7.4.6), encoded by NME4.
- dADP + dTTP -> dATP + dTDP in the nucleus. MAR06616_EXP_3 (EC 2.7.4.6), encoded by NME7.
- dATP + dTDP -> dADP + dTTP in the nucleus. (reversible) (EC 2.7.4.6), encoded by NME7.
- dADP + dTTP -> dATP + dTDP in the nucleus. MAR06616_EXP_4 (EC 2.7.4.6), encoded by NME6.
- dATP + dTDP -> dADP + dTTP in the nucleus. (reversible) (EC 2.7.4.6), encoded by NME6.
- dADP + dTTP -> dATP + dTDP in the nucleus. MAR06616_EXP_5 (EC 2.7.4.6), encoded by NME1.
- dATP + dTDP -> dADP + dTTP in the nucleus. (reversible) (EC 2.7.4.6), encoded by NME1.
- dADP + dTTP -> dATP + dTDP in the nucleus. MAR06616_EXP_6 (EC 2.7.4.6), encoded by NME2.
- dATP + dTDP -> dADP + dTTP in the nucleus. (reversible) (EC 2.7.4.6), encoded by NME2.
- dADP + UDP -> dATP + UMP in the nucleus. MAR07870 (EC 2.7.4.14), encoded by CMPK1.
- 0.3 dATP + 0.2 dCTP + 0.2 dGTP + 0.3 dTTP -> DNA + PPi in the nucleus. Deoxynucleoside triphosphate:DNA deoxynucleotidyltransferase (EC 2.7.7.7), encoded by POLM.
- 0.3 dATP + 0.2 dCTP + 0.2 dGTP + 0.3 dTTP -> DNA + PPi in the nucleus. Deoxynucleoside triphosphate:DNA deoxynucleotidyltransferase (EC 2.7.7.7), encoded by POLN.
- 0.3 dATP + 0.2 dCTP + 0.2 dGTP + 0.3 dTTP -> DNA + PPi in the nucleus. Deoxynucleoside triphosphate:DNA deoxynucleotidyltransferase (EC 2.7.7.7), encoded by POLG.
- 0.3 dATP + 0.2 dCTP + 0.2 dGTP + 0.3 dTTP -> DNA + PPi in the nucleus. Deoxynucleoside triphosphate:DNA deoxynucleotidyltransferase (EC 2.7.7.7), encoded by POLL.
- 0.3 dATP + 0.2 dCTP + 0.2 dGTP + 0.3 dTTP -> DNA + PPi in the nucleus. Deoxynucleoside triphosphate:DNA deoxynucleotidyltransferase (EC 2.7.7.7), encoded by POLH.
- 0.3 dATP + 0.2 dCTP + 0.2 dGTP + 0.3 dTTP -> DNA + PPi in the nucleus. Deoxynucleoside triphosphate:DNA deoxynucleotidyltransferase (EC 2.7.7.7), encoded by POLG2.
- 0.3 dATP + 0.2 dCTP + 0.2 dGTP + 0.3 dTTP -> DNA + PPi in the nucleus. Deoxynucleoside triphosphate:DNA deoxynucleotidyltransferase (EC 2.7.7.7), encoded by POLD1 and POLD3 and POLD2 and POLD4.
- 0.3 dATP + 0.2 dCTP + 0.2 dGTP + 0.3 dTTP -> DNA + PPi in the nucleus. Deoxynucleoside triphosphate:DNA deoxynucleotidyltransferase (EC 2.7.7.7), encoded by POLA2 and POLA1.
- 0.3 dATP + 0.2 dCTP + 0.2 dGTP + 0.3 dTTP -> DNA + PPi in the nucleus. Deoxynucleoside triphosphate:DNA deoxynucleotidyltransferase (EC 2.7.7.7), encoded by POLA2 and POLD1 and POLD3 and POLE2 and POLA1 and POLD2 and POLE4 and POLE3 and POLD4 and POLE.
- 0.3 dATP + 0.2 dCTP + 0.2 dGTP + 0.3 dTTP -> DNA + PPi in the nucleus. Deoxynucleoside triphosphate:DNA deoxynucleotidyltransferase (EC 2.7.7.7), encoded by REV3L.
- 0.3 dATP + 0.2 dCTP + 0.2 dGTP + 0.3 dTTP -> DNA + PPi in the nucleus. Deoxynucleoside triphosphate:DNA deoxynucleotidyltransferase (EC 2.7.7.7), encoded by POLQ.
- 0.3 dATP + 0.2 dCTP + 0.2 dGTP + 0.3 dTTP -> DNA + PPi in the nucleus. Deoxynucleoside triphosphate:DNA deoxynucleotidyltransferase (EC 2.7.7.7), encoded by POLB.
- 0.3 dATP + 0.2 dCTP + 0.2 dGTP + 0.3 dTTP -> DNA + PPi in the nucleus. Deoxynucleoside triphosphate:DNA deoxynucleotidyltransferase (EC 2.7.7.7), encoded by POLI.
- 0.3 dATP + 0.2 dCTP + 0.2 dGTP + 0.3 dTTP -> DNA + PPi in the nucleus. Deoxynucleoside triphosphate:DNA deoxynucleotidyltransferase (EC 2.7.7.7), encoded by RFC5.
- dATP + UMP -> dADP + UDP in the nucleus. (reversible) (EC 2.7.4.14), encoded by CMPK1.
- ATP + dADP -> ADP + dATP in the nucleus. ATP:dADP phosphotransferase (reversible) (EC 2.7.4.6), encoded by NME1.
- ADP + dATP -> ATP + dADP in the nucleus. ATP:dADP phosphotransferase (EC 2.7.4.6), encoded by NME1.
- ATP + dADP -> ADP + dATP in the nucleus. ATP:dADP phosphotransferase (reversible) (EC 2.7.4.6), encoded by NME2.
- ADP + dATP -> ATP + dADP in the nucleus. ATP:dADP phosphotransferase (EC 2.7.4.6), encoded by NME2.
- dADP + dCDP -> dATP + dCMP in the nucleus. MAR08455 (EC 2.7.4.14), encoded by CMPK1.
- CMP + dATP -> CDP + dADP in the nucleus. (reversible) (EC 2.7.4.14), encoded by CMPK1.
- ADP + CDP -> ATP + CMP in the nucleus. ATP:CMP phosphotransferase (EC 2.7.4.14), encoded by CMPK1.
- CDP + dCDP -> CTP + dCMP in the nucleus. MAR08460 (EC 2.7.4.14), encoded by CMPK1.
- CMP + CTP -> 2 CDP in the nucleus. (reversible) (EC 2.7.4.14), encoded by CMPK1.
- CDP + GDP -> CMP + GTP in the nucleus. MAR08464 (EC 2.7.4.14), encoded by CMPK1.
- 2 CDP -> CMP + CTP in the nucleus. MAR08466 (EC 2.7.4.14), encoded by CMPK1.
- CDP + UDP -> CMP + UTP in the nucleus. MAR08468 (EC 2.7.4.14), encoded by CMPK1.
- thioredoxin + UTP -> dUTP + H2O + oxidized thioredoxin in the nucleus. 2'-deoxyuridine 5'-triphosphate:oxydized-thioredoxin 2'-oxidoreductase (EC 1.17.4.1), encoded by RRM2B and TXN2 and RRM1 and RRM2.
- ADP + dUTP -> ATP + dUDP in the nucleus. ATP:dUDP phosphotransferase (EC 2.7.4.6), encoded by NME1.
- ATP + dUDP -> ADP + dUTP in the nucleus. ATP:dUDP phosphotransferase (reversible) (EC 2.7.4.6), encoded by NME1.
- ADP + dUTP -> ATP + dUDP in the nucleus. ATP:dUDP phosphotransferase (EC 2.7.4.6), encoded by NME2.
- ATP + dUDP -> ADP + dUTP in the nucleus. ATP:dUDP phosphotransferase (reversible) (EC 2.7.4.6), encoded by NME2.
- dUTP + H2O -> dUMP + H+ + PPi in the nucleus. dUTP nucleotidohydrolase (EC 3.6.1.23), encoded by DUT.
- thioredoxin + UTP -> dUTP + H2O + oxidized thioredoxin in the nucleus. 2'-deoxyuridine 5'-triphosphate:oxydized-thioredoxin 2'-oxidoreductase (EC 1.17.4.1), encoded by RRM2B and TXN and RRM1 and RRM2.
- UMP + UTP -> 2 UDP in the nucleus. (reversible) (EC 2.7.4.14), encoded by CMPK1.
- ADP + UTP -> ATP + UDP in the nucleus. ATP:UDP phosphotransferase (EC 2.7.4.6), encoded by NME1.
- ADP + UTP -> ATP + UDP in the nucleus. ATP:UDP phosphotransferase (EC 2.7.4.6), encoded by NME2.
- dCMP + UTP -> dCDP + UDP in the nucleus. (reversible) (EC 2.7.4.14), encoded by CMPK1.
- ATP + dCDP -> ADP + dCTP in the nucleus. ATP:dCDP phosphotransferase (reversible) (EC 2.7.4.6), encoded by NME2.
- dCTP + UMP -> dCDP + UDP in the nucleus. (reversible) (EC 2.7.4.14), encoded by CMPK1.
- dCDP + dGDP -> dCMP + dGTP in the nucleus. MAR08451 (EC 2.7.4.14), encoded by CMPK1.
- ATP + dCMP -> ADP + dCDP in the nucleus. ATP:dCMP phosphotransferase (reversible) (EC 2.7.4.14), encoded by CMPK1.
- 2 dCDP -> dCMP + dCTP in the nucleus. MAR08453 (EC 2.7.4.14), encoded by CMPK1.
- dCMP + GTP -> dCDP + GDP in the nucleus. (reversible) (EC 2.7.4.14), encoded by CMPK1.
- dCDP + UDP -> dCMP + UTP in the nucleus. MAR08457 (EC 2.7.4.14), encoded by CMPK1.
- ADP + dCMP + H+ -> ATP + deoxycytidine in the nucleus. ATP:deoxycitidine 5'-phosphotransferase (EC 2.7.1.74), encoded by DCK.
- ATP + deoxycytidine -> ADP + dCMP + H+ in the nucleus. ATP:deoxycitidine 5'-phosphotransferase (reversible) (EC 2.7.1.74), encoded by DCK.
- dCMP + H+ + UDP -> deoxycytidine + UTP in the nucleus. MAR08479 (EC 2.7.1.74), encoded by DCK.
- deoxycytidine + UTP -> dCMP + H+ + UDP in the nucleus. (reversible) (EC 2.7.1.74), encoded by DCK.
- deoxycytidine + H2O -> deoxyuridine + NH3 in the nucleus. deoxycytidine aminohydrolase (EC 3.5.4.5), encoded by AICDA.
- CMP + UTP -> CDP + UDP in the nucleus. (reversible) (EC 2.7.4.14), encoded by CMPK1.
- CDP + dADP -> CMP + dATP in the nucleus. MAR08470 (EC 2.7.4.14), encoded by CMPK1.
- CDP + dCDP -> CMP + dCTP in the nucleus. MAR08472 (EC 2.7.4.14), encoded by CMPK1.
- ADP + dCTP -> ATP + dCDP in the nucleus. ATP:dCDP phosphotransferase (EC 2.7.4.6), encoded by NME1.
- ADP + dCDP -> ATP + dCMP in the nucleus. ATP:dCMP phosphotransferase (EC 2.7.4.14), encoded by CMPK1.
- dCDP + GDP -> dCMP + GTP in the nucleus. MAR08462 (EC 2.7.4.14), encoded by CMPK1.
- ADP + dCTP -> ATP + dCDP in the nucleus. ATP:dCDP phosphotransferase (EC 2.7.4.6), encoded by NME2.
- CMP + dCTP -> CDP + dCDP in the nucleus. (reversible) (EC 2.7.4.14), encoded by CMPK1.
- dGTP + UMP -> dGDP + UDP in the nucleus. (reversible) (EC 2.7.4.14), encoded by CMPK1.
- dGDP + UDP -> dGTP + UMP in the nucleus. MAR07874 (EC 2.7.4.14), encoded by CMPK1.
- ADP + dGTP -> ATP + dGDP in the nucleus. ATP:dGDP phosphotransferase (EC 2.7.4.6), encoded by NME1.
- ATP + dGDP -> ADP + dGTP in the nucleus. ATP:dGDP phosphotransferase (reversible) (EC 2.7.4.6), encoded by NME1.
- ADP + dGTP -> ATP + dGDP in the nucleus. ATP:dGDP phosphotransferase (EC 2.7.4.6), encoded by NME2.
- ATP + dGDP -> ADP + dGTP in the nucleus. ATP:dGDP phosphotransferase (reversible) (EC 2.7.4.6), encoded by NME2.
- CMP + dGTP -> CDP + dGDP in the nucleus. (reversible) (EC 2.7.4.14), encoded by CMPK1.
- GTP + UMP -> GDP + UDP in the nucleus. (reversible) (EC 2.7.4.14), encoded by CMPK1.
- ATP + UMP -> ADP + UDP in the nucleus. ATP:UMP phosphotransferase (reversible) (EC 2.7.4.14), encoded by CMPK1.
- ADP + dTTP -> ATP + dTDP in the nucleus. ATP:dTDP phosphotransferase (EC 2.7.4.6), encoded by NME1.
- ATP + dTDP -> ADP + dTTP in the nucleus. ATP:dTDP phosphotransferase (reversible) (EC 2.7.4.6), encoded by NME1.
- ADP + dTTP -> ATP + dTDP in the nucleus. ATP:dTDP phosphotransferase (EC 2.7.4.6), encoded by NME2.
- ATP + dTDP -> ADP + dTTP in the nucleus. ATP:dTDP phosphotransferase (reversible) (EC 2.7.4.6), encoded by NME2.
- GDP + UDP -> GTP + UMP in the cytosol. MAR07867 (EC 2.7.4.14), encoded by CMPK1.
- GDP + UDP -> GTP + UMP in the nucleus. MAR07868 (EC 2.7.4.14), encoded by CMPK1.
- ADP + UDP -> ATP + UMP in the mitochondria. ATP:UMP phosphotransferase (EC 2.7.4.14), encoded by CMPK2.
- H2O + UMP -> Pi + uridine in the mitochondria. uridine 5'-monophosphate phosphohydrolase, encoded by NT5C2.
- H2O + UMP -> Pi + uridine in the mitochondria. uridine 5'-monophosphate phosphohydrolase, encoded by NT5C1A.
- H2O + UMP -> Pi + uridine in the mitochondria. uridine 5'-monophosphate phosphohydrolase, encoded by NT5C3A.
- H2O + UMP -> Pi + uridine in the mitochondria. uridine 5'-monophosphate phosphohydrolase, encoded by NT5C.
- H2O + UMP -> Pi + uridine in the mitochondria. uridine 5'-monophosphate phosphohydrolase, encoded by NT5E.
- H2O + UMP -> Pi + uridine in the mitochondria. uridine 5'-monophosphate phosphohydrolase, encoded by NT5C3B.
- H2O + UMP -> Pi + uridine in the mitochondria. uridine 5'-monophosphate phosphohydrolase, encoded by NT5C1B.
- H2O + UMP -> Pi + uridine in the mitochondria. uridine 5'-monophosphate phosphohydrolase, encoded by NT5M.
- ATP + UMP -> ADP + UDP in the mitochondria. ATP:UMP phosphotransferase (reversible) (EC 2.7.4.14), encoded by CMPK2.
- ADP + UDP -> ATP + UMP in the nucleus. ATP:UMP phosphotransferase (EC 2.7.4.14), encoded by CMPK1.
- ADP + GTP -> ATP + GDP in the nucleus. ATP:GDP phosphotransferase (EC 2.7.4.6), encoded by NME1.
- ADP + GTP -> ATP + GDP in the nucleus. ATP:GDP phosphotransferase (EC 2.7.4.6), encoded by NME2.
- ATP + GDP -> ADP + GTP in the nucleus. ATP:GDP phosphotransferase (reversible) (EC 2.7.4.6), encoded by NME1.
- ATP + GDP -> ADP + GTP in the nucleus. ATP:GDP phosphotransferase (reversible) (EC 2.7.4.6), encoded by NME2.
- ATP + UDP -> ADP + UTP in the mitochondria. ATP:UDP phosphotransferase (reversible) (EC 2.7.4.6), encoded by NME3.
- ATP + UDP -> ADP + UTP in the mitochondria. ATP:UDP phosphotransferase (reversible) (EC 2.7.4.6), encoded by NME4.
- ATP + UDP -> ADP + UTP in the mitochondria. ATP:UDP phosphotransferase (reversible) (EC 2.7.4.6), encoded by NME7.
- ATP + UDP -> ADP + UTP in the mitochondria. ATP:UDP phosphotransferase (reversible) (EC 2.7.4.6), encoded by AK9.
- ATP + UDP -> ADP + UTP in the mitochondria. ATP:UDP phosphotransferase (reversible) (EC 2.7.4.6), encoded by NME6.
- ATP + UDP -> ADP + UTP in the mitochondria. ATP:UDP phosphotransferase (reversible) (EC 2.7.4.6), encoded by NME1.
- ATP + UDP -> ADP + UTP in the mitochondria. ATP:UDP phosphotransferase (reversible) (EC 2.7.4.6), encoded by NME2.
- ATP + UDP -> ADP + UTP in the nucleus. ATP:UDP phosphotransferase (reversible) (EC 2.7.4.6), encoded by NME1.
- ATP + UDP -> ADP + UTP in the nucleus. ATP:UDP phosphotransferase (reversible) (EC 2.7.4.6), encoded by NME2.
- 10-formyl-THF-glu(7) + H2O -> 10-formyl-THF-glu(6) + glutamate in the extracellular. MAR07922 (EC 3.4.19.9), encoded by GGH.
- 10-formyl-THF-glu(6) + H2O -> 10-formyl-THF-glu(5) + glutamate in the extracellular. MAR07921 (EC 3.4.19.9), encoded by GGH.
- 10-formyl-THF-glu(5) + 4 H2O -> 10-formyl-THF + 4 glutamate in the extracellular. MAR07920 (EC 3.4.19.9), encoded by GGH.
- 10-formyl-THF-glu(7) + H2O -> 10-formyl-THF-glu(6) + glutamate in the lysosome. MAR07925 (EC 3.4.19.9), encoded by GGH.
- 10-formyl-THF-glu(6) + H2O -> 10-formyl-THF-glu(5) + glutamate in the lysosome. MAR07919 (EC 3.4.19.9), encoded by GGH.
- 10-formyl-THF-glu(5) + 4 H2O -> 10-formyl-THF + 4 glutamate in the lysosome. MAR07916 (EC 3.4.19.9), encoded by GGH.
- 11-deoxycorticosterone + H+ + NADPH + 2 O2 -> aldosterone + 2 H2O + NADP+ in the mitochondria. MAR07934 (EC 1.14.15.5), encoded by CYP11B2.
- estrone 3-sulfate + H2O -> estrone + H+ + sulfate in the endoplasmic reticulum. Estrone 3-sulfate sulfohydrolase (EC 3.1.6.2), encoded by STS.
- estrone + H+ + NADPH -> estradiol-17beta + NADP+ in the endoplasmic reticulum. 17-beta-estradiol 17-dehydrogenase (EC 1.1.1.62), encoded by HSD17B6.
- estradiol-17beta + H+ + NADPH + O2 -> 2-hydroxyestradiol-17beta + H2O + NADP+ in the endoplasmic reticulum. MAR02043_EXP_1 (EC 1.14.14.1), encoded by CYP3A43.
- estradiol-17beta + H+ + NADPH + O2 -> 2-hydroxyestradiol-17beta + H2O + NADP+ in the endoplasmic reticulum. MAR02043_EXP_10 (EC 1.14.14.1), encoded by CYP2C8.
- estradiol-17beta + H+ + NADPH + O2 -> 2-hydroxyestradiol-17beta + H2O + NADP+ in the endoplasmic reticulum. MAR02043_EXP_11 (EC 1.14.14.1), encoded by CYP1A1.
- estradiol-17beta + H+ + NADPH + O2 -> 2-hydroxyestradiol-17beta + H2O + NADP+ in the endoplasmic reticulum. MAR02043_EXP_12 (EC 1.14.14.1), encoded by CYP1A2.
- estradiol-17beta + H+ + NADPH + O2 -> 2-hydroxyestradiol-17beta + H2O + NADP+ in the endoplasmic reticulum. MAR02043_EXP_13 (EC 1.14.14.1), encoded by CYP4B1.
- estradiol-17beta + H+ + NADPH + O2 -> 2-hydroxyestradiol-17beta + H2O + NADP+ in the endoplasmic reticulum. MAR02043_EXP_14 (EC 1.14.14.1), encoded by CYP2U1.
- estradiol-17beta + H+ + NADPH + O2 -> 2-hydroxyestradiol-17beta + H2O + NADP+ in the endoplasmic reticulum. MAR02043_EXP_15 (EC 1.14.14.1), encoded by CYP3A4.
- estradiol-17beta + H+ + NADPH + O2 -> 2-hydroxyestradiol-17beta + H2O + NADP+ in the endoplasmic reticulum. MAR02043_EXP_16 (EC 1.14.14.1), encoded by CYP3A7.
- estradiol-17beta + H+ + NADPH + O2 -> 2-hydroxyestradiol-17beta + H2O + NADP+ in the endoplasmic reticulum. MAR02043_EXP_17 (EC 1.14.14.1), encoded by CYP2C19.
- estradiol-17beta + H+ + NADPH + O2 -> 2-hydroxyestradiol-17beta + H2O + NADP+ in the endoplasmic reticulum. MAR02043_EXP_18 (EC 1.14.14.1), encoded by CYP2S1.
- estradiol-17beta + H+ + NADPH + O2 -> 2-hydroxyestradiol-17beta + H2O + NADP+ in the endoplasmic reticulum. MAR02043_EXP_19 (EC 1.14.14.1), encoded by CYP4F11.
- estradiol-17beta + H+ + NADPH + O2 -> 2-hydroxyestradiol-17beta + H2O + NADP+ in the endoplasmic reticulum. MAR02043_EXP_2 (EC 1.14.14.1), encoded by CYP2D6.
- estradiol-17beta + H+ + NADPH + O2 -> 2-hydroxyestradiol-17beta + H2O + NADP+ in the endoplasmic reticulum. MAR02043_EXP_20 (EC 1.14.14.1), encoded by CYP4Z1.
- estradiol-17beta + H+ + NADPH + O2 -> 2-hydroxyestradiol-17beta + H2O + NADP+ in the endoplasmic reticulum. MAR02043_EXP_21 (EC 1.14.14.1), encoded by CYP4F12.
- estradiol-17beta + H+ + NADPH + O2 -> 2-hydroxyestradiol-17beta + H2O + NADP+ in the endoplasmic reticulum. MAR02043_EXP_22 (EC 1.14.14.1), encoded by CYP4X1.
- estradiol-17beta + H+ + NADPH + O2 -> 2-hydroxyestradiol-17beta + H2O + NADP+ in the endoplasmic reticulum. MAR02043_EXP_23 (EC 1.14.14.1), encoded by CYP4F8.
- estradiol-17beta + H+ + NADPH + O2 -> 2-hydroxyestradiol-17beta + H2O + NADP+ in the endoplasmic reticulum. MAR02043_EXP_24 (EC 1.14.14.1), encoded by CYP2B6.
- estradiol-17beta + H+ + NADPH + O2 -> 2-hydroxyestradiol-17beta + H2O + NADP+ in the endoplasmic reticulum. MAR02043_EXP_25 (EC 1.14.14.1), encoded by CYP2F1.
- estradiol-17beta + H+ + NADPH + O2 -> 2-hydroxyestradiol-17beta + H2O + NADP+ in the endoplasmic reticulum. MAR02043_EXP_26 (EC 1.14.14.1), encoded by CYP2A13.
- estradiol-17beta + H+ + NADPH + O2 -> 2-hydroxyestradiol-17beta + H2O + NADP+ in the endoplasmic reticulum. MAR02043_EXP_27 (EC 1.14.14.1), encoded by CYP2A7.
- estradiol-17beta + H+ + NADPH + O2 -> 2-hydroxyestradiol-17beta + H2O + NADP+ in the endoplasmic reticulum. MAR02043_EXP_28 (EC 1.14.14.1), encoded by CYP2A6.
- estradiol-17beta + H+ + NADPH + O2 -> 2-hydroxyestradiol-17beta + H2O + NADP+ in the endoplasmic reticulum. MAR02043_EXP_3 (EC 1.14.14.1), encoded by CYP3A5.